EMBL GEMs Cohnella laeviribosi DSM 21336: Valine, leucine, and isoleucine metabolism
Organism: Cohnella laeviribosi DSM 21336
17 reactions and 19 genes.
The model file names no subsystems; reactions are grouped by the subsystem or pathway that their identifiers have in BiGG, VMH, KEGG or MetaCyc, so a group may be only a fragment of its pathway.

- H2O + (S)-3-Hydroxyisobutyryl-CoA => CoA + H+ + 3-Hydroxy-2-methylpropanoate in the cytosol. 3-hydroxyisobutyryl-CoA hydrolase (EC 3.1.2.4), no gene assigned.
- H+ + 2 Pyruvate => (S)-2-Acetolactate + CO2 in the cytosol. Acetolactate synthase (EC 2.2.1.6), encoded by WP_019004803.1 or WP_019005868.1 or (WP_019004803.1 and WP_019005125.1) or (WP_019005125.1 and WP_019005126.1).
- (R)-2,3-Dihydroxy-3-methylbutanoate + NADP+ <=> (S)-2-Acetolactate + H+ + NADPH in the cytosol. Ketol-acid reductoisomerase (2,3-dihydroxy-3-methylbutanoate) (EC 1.1.1.86), encoded by WP_019005124.1.
- O2 + 2 Isobutyryl-CoA => 2 H2O + 2 2-Methylprop-2-enoyl-CoA in the cytosol. Acyl CoA dehydrogenase  isobutyryl CoA (EC 1.3.99.2), encoded by WP_019004002.1 or WP_019006708.1.
- (R)-2,3-Dihydroxy-3-methylbutanoate => 3-Methyl-2-oxobutanoate + H2O in the cytosol. Dihydroxy-acid dehydratase (2,3-dihydroxy-3-methylbutanoate) (EC 4.2.1.9), encoded by WP_019005264.1 or WP_019005973.1 or WP_026298356.1.
- 3-Methyl-2-oxobutanoate + Acetyl-CoA + H2O => 3-Carboxy-3-hydroxy-4-methylpentanoate + CoA + H+ in the cytosol. 2-isopropylmalate synthase (EC 2.3.3.13), encoded by WP_019004463.1 or WP_019005123.1 or WP_019006267.1.
- 2-Isopropylmaleate + H2O <=> 3-Carboxy-3-hydroxy-4-methylpentanoate in the cytosol. 2-isopropylmalate hydratase (EC 4.2.1.33), encoded by WP_019003824.1 and WP_051088276.1.
- 2-Oxoglutarate + L-Valine <=> 3-Methyl-2-oxobutanoate + L-Glutamate in the cytosol. Valine transaminase (EC 2.6.1.6), encoded by WP_019004130.1 or WP_019004400.1.
- 2-Oxoglutarate + L-Isoleucine <=> (S)-3-Methyl-2-oxopentanoate + L-Glutamate in the cytosol. Isoleucine transaminase (EC 2.6.1.42), encoded by WP_019004130.1 or WP_019004400.1.
- 2-Oxoglutarate + L-Leucine <=> 4-Methyl-2-oxopentanoate + L-Glutamate in the cytosol. Leucine transaminase (EC 2.6.1.67), encoded by WP_019004130.1 or WP_019004400.1.
- 3-Carboxy-2-hydroxy-4-methylpentanoate + NAD+ => 3-Carboxy-4-methyl-2-oxopentanoate + H+ + NADH in the cytosol. 3-isopropylmalate dehydrogenase (EC 1.1.1.85), encoded by WP_019005121.1.
- 3-Carboxy-4-methyl-2-oxopentanoate + H+ => 4-Methyl-2-oxopentanoate + CO2 in the cytosol. 2-Oxo-4-methyl-3-carboxypentanoate decarboxylation (EC 1.1.1.85), spontaneous (no gene).
- 3-Carboxy-2-hydroxy-4-methylpentanoate <=> 2-Isopropylmaleate + H2O in the cytosol. 3-isopropylmalate dehydratase (EC 4.2.1.33), encoded by WP_019003824.1 and WP_051088276.1.
- L-Threonine => 2-Oxobutanoate + Ammonium in the cytosol. L-threonine deaminase (EC 4.3.1.19), encoded by WP_019005714.1.
- 2-Oxobutanoate + H+ + Pyruvate => (S)-2-Aceto-2-hydroxybutanoate + CO2 in the cytosol. 2-aceto-2-hydroxybutanoate synthase (EC 2.2.1.6), encoded by (WP_019004803.1 and WP_019005125.1) or (WP_019005125.1 and WP_019005126.1) or (WP_019005125.1 and WP_019005868.1).
- (S)-2-Aceto-2-hydroxybutanoate + H+ + NADPH <=> (R)-2,3-Dihydroxy-3-methylpentanoate + NADP+ in the cytosol. Ketol-acid reductoisomerase (2-Acetolactate) (EC 1.1.1.86), encoded by WP_019005124.1.
- (R)-2,3-Dihydroxy-3-methylpentanoate => (S)-3-Methyl-2-oxopentanoate + H2O in the cytosol. Dihydroxy-acid dehydratase (2,3-dihydroxy-3-methylpentanoate) (EC 4.2.1.9), encoded by WP_019005264.1 or WP_019005973.1 or WP_026298356.1.